One subsystem of EMBL GEMs Reyranella massiliensis 521, a genome-scale metabolic model of Reyranella massiliensis 521: 7 reactions and 9 genes.
The model file names no subsystems; reactions are grouped by the subsystem or pathway that their identifiers have in BiGG, VMH, KEGG or MetaCyc, so a group may be only a fragment of its pathway.

- L-Glutamine + H2O => L-Glutamate + Ammonium in the periplasm. Glutaminase (EC 6.3.5.5), encoded by WP_020697813.1.
- ATP + L-Glutamate + Ammonium => ADP + L-Glutamine + H+ + Phosphate in the cytosol. Glutamine synthetase (EC 6.3.1.2), encoded by WP_020696117.1 or WP_020696178.1.
- L-Glutamine + H2O => L-Glutamate + Ammonium in the cytosol. Glutaminase (EC 6.3.5.5), encoded by WP_020697813.1.
- L-Glutamate + H2O + NAD+ => 2-Oxoglutarate + H+ + NADH + Ammonium in the cytosol. Glutamate dehydrogenase  NAD (EC 1.4.1.4), encoded by WP_020698924.1.
- L-Glutamate + H2O + NADP+ <=> 2-Oxoglutarate + H+ + NADPH + Ammonium in the cytosol. Glutamate dehydrogenase (NADP) (EC 1.4.1.4), encoded by WP_020696852.1.
- 2-Oxoglutarate + L-Glutamine + H+ + NADH => 2 L-Glutamate + NAD+ in the cytosol. Glutamate synthase  NADH2 (EC 1.4.1.14), encoded by WP_020697076.1 and WP_020698536.1.
- 2-Oxoglutarate + L-Glutamine + H+ + NADPH => 2 L-Glutamate + NADP+ in the cytosol. Glutamate synthase (NADPH) (EC 1.4.1.13), encoded by (WP_020697076.1 and WP_020697077.1) or (WP_020698533.1 and WP_020698536.1).

Genes: WP_020696117.1, WP_020696178.1, WP_020698924.1, WP_020696852.1, WP_020697813.1, WP_020697076.1, WP_020698536.1, WP_020697077.1, WP_020698533.1

Subsystem: Glutamate metabolism